Cardiolipin Biosynthesis CL(a-13:0/i-19:0/a-17:0/a-13:0) (SMP0047568, PW048474)

Organism: Homo sapiens
Category: Disease

Steps:
1. NADH + Dihydroxyacetone phosphate + Hydrogen Ion => NAD + Glycerol 3-phosphate; catalyst: Glycerol-3-phosphate dehydrogenase [NAD(+)], cytoplasmic (GPD1)
2. Anteisotridecanoyl-CoA + Glycerol 3-phosphate => Coenzyme A + LPA(a-13:0/0:0); catalyst: Glycerol-3-phosphate acyltransferase 1, mitochondrial (GPAM)
3. LPA(a-13:0/0:0) + Isononadecanoyl-CoA => Coenzyme A + PA(a-13:0/i-19:0); catalyst: 1-acyl-sn-glycerol-3-phosphate acyltransferase epsilon (AGPAT5)
4. Cytidine triphosphate + PA(a-13:0/i-19:0) => CDP-DG(a-13:0/i-19:0) + Pyrophosphate; catalyst: Phosphatidate cytidylyltransferase 2 (CDS2); EC 2.7.7.41
5. CDP-DG(a-13:0/i-19:0) + Glycerol 3-phosphate => Cytidine monophosphate + PGP(a-13:0/i-19:0); catalyst: CDP-diacylglycerol--glycerol-3-phosphate 3-phosphatidyltransferase, mitochondrial (PGS1); EC 2.7.8.5
6. Water + PGP(a-13:0/i-19:0) => PG(a-13:0/i-19:0) + Phosphate; catalyst: Phosphatidylglycerophosphatase and protein-tyrosine phosphatase 1 (PTPMT1)
7. PG(a-13:0/i-19:0) + CDP-DG(a-17:0/a-13:0) => Cytidine monophosphate + CL(a-13:0/i-19:0/a-17:0/a-13:0); catalyst: Cardiolipin synthase (CRLS1)

Linked pathways:
Glycolysis via Dihydroxyacetone phosphate

Proteins:
Phosphatidate cytidylyltransferase 2 (CDS2, O95674); Cardiolipin synthase (CRLS1, Q9UJA2); CDP-diacylglycerol--glycerol-3-phosphate 3-phosphatidyltransferase, mitochondrial (PGS1, Q32NB8); Glycerol-3-phosphate acyltransferase 1, mitochondrial (GPAM, Q9HCL2); Glycerol-3-phosphate dehydrogenase [NAD(+)], cytoplasmic (GPD1, P21695); Phosphatidylglycerophosphatase and protein-tyrosine phosphatase 1 (PTPMT1, Q8WUK0); 1-acyl-sn-glycerol-3-phosphate acyltransferase epsilon (AGPAT5, Q9NUQ2)

Metabolites:
Anteisotridecanoyl-CoA; CDP-DG(a-13:0/i-19:0); CDP-DG(a-17:0/a-13:0); CL(a-13:0/i-19:0/a-17:0/a-13:0); Coenzyme A; Cytidine monophosphate; Cytidine triphosphate; Dihydroxyacetone phosphate; Glycerol 3-phosphate; Hydrogen Ion; Isononadecanoyl-CoA; LPA(a-13:0/0:0); NAD; NADH; PA(a-13:0/i-19:0); PG(a-13:0/i-19:0); PGP(a-13:0/i-19:0); Phosphate; Pyrophosphate; Water

Description:
Cardiolipin (CL) is an important component of the inner mitochondrial membrane where it constitutes about 20% of the total lipid composition. It is essential for the optimal function of numerous enzymes that are involved in mitochondrial energy metabolism. (Wikipedia) Cardiolipin biosynthesis occurs mainly in the mitochondria, but there also exists an alternative synthesis route for CDP-diacylglycerol that takes place in the endoplasmic reticulum. This second route may supplement this pathway. All membrane-localized enzymes are coloured dark green in the image. First, dihydroxyacetone phosphate (or glycerone phosphate) from glycolysis is used by the cytosolic enzyme glycerol-3-phosphate dehydrogenase [NAD(+)] to synthesize sn-glycerol 3-phosphate. Second, the mitochondrial outer membrane enzyme glycerol-3-phosphate acyltransferase esterifies an acyl-group to the sn-1 position of sn-glycerol 3-phosphate to form 1-acyl-sn-glycerol 3-phosphate (lysophosphatidic acid or LPA). Third, the enzyme 1-acyl-sn-glycerol-3-phosphate acyltransferase converts LPA into phosphatidic acid (PA or 1,2-diacyl-sn-glycerol 3-phosphate) by esterifying an acyl-group to the sn-2 position of the glycerol backbone. PA is then transferred to the inner mitochondrial membrane to continue cardiolipin synthesis. Fourth, magnesium-dependent phosphatidate cytidylyltransferase catalyzes the conversion of PA into CDP-diacylglycerol. Fifth, CDP-diacylglycerol--glycerol-3-phosphate 3-phosphatidyltransferase synthesizes phosphatidylglycerophosphate (PGP). Sixth, phosphatidylglycerophosphatase and protein-tyrosine phosphatase dephosphorylates PGP to form phosphatidylglycerol (PG). Last, cardiolipin synthase catalyzes the synthesis of cardiolipin by transferring a phosphatidyl group from a second CDP-diacylglycerol to PG. It requires a divalent metal cation cofactor. Newly synthesized cardiolipins undergo remodeling, a process carried out by the enzyme tafazzin. A mutated tafazzin gene disrupts this post-synthetic remodeling and causes Barth syndrome (BTHS), an X-linked human disease (PMID: 16973164). BTHS patients seem to lack acyl specificity and consequently, many potential cardiolipin species can exist (PMID: 16226238).

References:
PMID 16678169, PMID 21173190, PMID 22409430, PMID 18238778, PMID 16460752, PMID 24549054, PMID 7772607, PMID 14702039, PMID 17974005